AGORA2 Enterococcus faecalis ERV85: Glycerophospholipid metabolism (part 2 of 2)
Organism: Enterococcus faecalis ERV85
175 reactions and 60 genes.

- Glycerol 3-phosphate + H+ + fa1coa,Iso-C14:0 CoA Isotetradecanoyl-CoA → 1-isotetradecanoyl-sn-glycerol 3-phosphate (12-methyl-tridecanoyl, iso-C14) + CoA in the cytosol. isotetradecanoyl-glycerol-3-phosphate O-acyltransferase (EC 2.3.1.15), encoded by WP_002382346.1 or (HMPREF1342_RS15770 and HMPREF1342_RS17375).
- 1-isotetradecanoyl-sn-glycerol 3-phosphate (12-methyl-tridecanoyl, iso-C14) + fa1coa,Iso-C14:0 CoA Isotetradecanoyl-CoA → CoA + H+ + 1,2-diisotetradecanoyl-sn-glycerol 3-phosphate (12-methyl-tridecanoyl, iso-C14) in the cytosol. isotetradecanoyl-1-acylglycerol-3-phosphate O-acyltransferase (EC 2.3.1.51), encoded by WP_002367188.1 or HMPREF1342_RS07325.
- CTP + H+ + 1,2-diisotetradecanoyl-sn-glycerol 3-phosphate (12-methyl-tridecanoyl, iso-C14) → CDP-1,2-diisotetradecanoylglycerol (12-methyl-tridecanoyl, iso-C14) + Diphosphate in the cytosol. isotetradecanoyl-phosphatidate cytidylyltransferase (EC 2.7.7.41), encoded by WP_002359680.1 or HMPREF1342_RS13200.
- CDP-1,2-diisotetradecanoylglycerol (12-methyl-tridecanoyl, iso-C14) + Glycerol 3-phosphate → CMP + H+ + Phosphatidylglycerophosphate (12-methyltridecanoyl, iso-C14) in the cytosol. isotetradecanoyl-CDPdiacylglycerolsn-glycerol-3-phosphate 3-phosphatidyltransferase (EC 2.7.8.5), encoded by WP_002365382.1 or HMPREF1342_RS17195.
- H2O + Phosphatidylglycerophosphate (12-methyltridecanoyl, iso-C14) → Phosphatidylglycerol (12-methyltridecanoyl, iso-C14) + phosphate in the cytosol. isotetradecanoyl-Phosphatidylglycerophosphate phosphohydrolase (EC 3.1.3.27), encoded by WP_010710809.1.
- Glycerol 3-phosphate + H+ + fa3coa,Iso-C15:0 CoA Isopentadecanoyl-CoA → 1-isopentadecanoyl-sn-glycerol 3-phosphate (13-methyl-tetradecanoyl, iso-C15) + CoA in the cytosol. isopentadecanoyl-glycerol-3-phosphate O-acyltransferase (EC 2.3.1.15), encoded by WP_002382346.1 or (HMPREF1342_RS17375 and HMPREF1342_RS15770).
- 1-isopentadecanoyl-sn-glycerol 3-phosphate (13-methyl-tetradecanoyl, iso-C15) + fa3coa,Iso-C15:0 CoA Isopentadecanoyl-CoA → CoA + H+ + 1,2-diisopentadecanoyl-sn-glycerol 3-phosphate (13-methyl-tetradecanoyl, iso-C15) in the cytosol. isopentadecanoyl-1-acylglycerol-3-phosphate O-acyltransferase (EC 2.3.1.51), encoded by WP_002367188.1 or HMPREF1342_RS07325.
- CTP + H+ + 1,2-diisopentadecanoyl-sn-glycerol 3-phosphate (13-methyl-tetradecanoyl, iso-C15) → CDP-1,2-diisopentadecanoylglycerol (13-methyl-tetradecanoyl, iso-C15) + Diphosphate in the cytosol. isopentadecanoyl-phosphatidate cytidylyltransferase (EC 2.7.7.41), encoded by HMPREF1342_RS13200 or WP_002359680.1.
- CDP-1,2-diisopentadecanoylglycerol (13-methyl-tetradecanoyl, iso-C15) + Glycerol 3-phosphate → CMP + H+ + Phosphatidylglycerophosphate (13-methyltetradecanoyl, iso-C15) in the cytosol. isopentadecanoyl-CDPdiacylglycerolsn-glycerol-3-phosphate 3-phosphatidyltransferase (EC 2.7.8.5), encoded by WP_002365382.1 or HMPREF1342_RS17195.
- H2O + Phosphatidylglycerophosphate (13-methyltetradecanoyl, iso-C15) → Phosphatidylglycerol (13-methyltetradecanoyl, iso-C15) + phosphate in the cytosol. isopentadecanoyl-Phosphatidylglycerophosphate phosphohydrolase (EC 3.1.3.27), encoded by WP_010710809.1.
- Glycerol 3-phosphate + H+ + fa6coa,Iso-C16:0 CoA Isohexadecanoyl-CoA → 1-isohexadecanoyl-sn-glycerol 3-phosphate (14-methyl-pentadecanoyl, iso-C16) + CoA in the cytosol. isohexadecanoyl-glycerol-3-phosphate O-acyltransferase (EC 2.3.1.15), encoded by WP_002382346.1 or (HMPREF1342_RS17375 and HMPREF1342_RS15770).
- 1-isohexadecanoyl-sn-glycerol 3-phosphate (14-methyl-pentadecanoyl, iso-C16) + fa6coa,Iso-C16:0 CoA Isohexadecanoyl-CoA → CoA + H+ + 1,2-diisohexadecanoyl-sn-glycerol 3-phosphate (14-methyl-pentadecanoyl, iso-C16) in the cytosol. isohexadecanoyl-1-acylglycerol-3-phosphate O-acyltransferase (EC 2.3.1.51), encoded by HMPREF1342_RS07325 or WP_002367188.1.
- CTP + H+ + 1,2-diisohexadecanoyl-sn-glycerol 3-phosphate (14-methyl-pentadecanoyl, iso-C16) → CDP-1,2-diisohexadecanoylglycerol (14-methyl-pentadecanoyl, iso-C16) + Diphosphate in the cytosol. isohexadecanoyl-phosphatidate cytidylyltransferase (EC 2.7.7.41), encoded by WP_002359680.1 or HMPREF1342_RS13200.
- CDP-1,2-diisohexadecanoylglycerol (14-methyl-pentadecanoyl, iso-C16) + Glycerol 3-phosphate → CMP + H+ + Phosphatidylglycerophosphate (14-methylpentadecanoyl, iso-C16) in the cytosol. isohexadecanoyl-CDPdiacylglycerolsn-glycerol-3-phosphate 3-phosphatidyltransferase (EC 2.7.8.5), encoded by WP_002365382.1 or HMPREF1342_RS17195.
- H2O + Phosphatidylglycerophosphate (14-methylpentadecanoyl, iso-C16) → Phosphatidylglycerol (14-methylpentadecanoyl, iso-C16) + phosphate in the cytosol. isohexadecanoyl-Phosphatidylglycerophosphate phosphohydrolase (EC 3.1.3.27), encoded by WP_010710809.1.
- Glycerol 3-phosphate + fa11coa, Iso-C17:0 CoA Isoheptadecanoyl-CoA → 1-isoheptadecanoyl-sn-glycerol 3-phosphate (15-methyl-hexadecanoyl, iso-C17) + CoA in the cytosol. isoheptadecanoyl-glycerol-3-phosphate O-acyltransferase (EC 2.3.1.15), encoded by WP_002382346.1 or (HMPREF1342_RS15770 and HMPREF1342_RS17375).
- 1-isoheptadecanoyl-sn-glycerol 3-phosphate (15-methyl-hexadecanoyl, iso-C17) + fa11coa, Iso-C17:0 CoA Isoheptadecanoyl-CoA → CoA + 1,2-diisoheptadecanoyl-sn-glycerol 3-phosphate (15-methyl-hexadecanoyl, iso-C17) in the cytosol. isoheptadecanoyl-1-acylglycerol-3-phosphate O-acyltransferase (EC 2.3.1.51), encoded by HMPREF1342_RS07325 or WP_002367188.1.
- CTP + H+ + 1,2-diisoheptadecanoyl-sn-glycerol 3-phosphate (15-methyl-hexadecanoyl, iso-C17) → CDP-1,2-diisoheptadecanoylglycerol (15-methyl-hexadecanoyl, iso-C17) + Diphosphate in the cytosol. isoheptadecanoyl-phosphatidate cytidylyltransferase (EC 2.7.7.41), encoded by HMPREF1342_RS13200 or WP_002359680.1.
- CDP-1,2-diisoheptadecanoylglycerol (15-methyl-hexadecanoyl, iso-C17) + Glycerol 3-phosphate → CMP + H+ + Phosphatidylglycerophosphate (15-methyl-hexadecanoyl, iso-C17) in the cytosol. isoheptadecanoyl-CDPdiacylglycerolsn-glycerol-3-phosphate 3-phosphatidyltransferase (EC 2.7.8.5), encoded by WP_002365382.1 or HMPREF1342_RS17195.
- H2O + Phosphatidylglycerophosphate (15-methyl-hexadecanoyl, iso-C17) → Phosphatidylglycerol (15-methyl-hexadecanoyl, iso-C17) + phosphate in the cytosol. isoheptadecanoyl-Phosphatidylglycerophosphate phosphohydrolase (EC 3.1.3.27), encoded by WP_010710809.1.
- CDP-1,2-diisoheptadecanoylglycerol (15-methyl-hexadecanoyl, iso-C17) + L-serine → CMP + H+ + Phosphatidylserine (15-methyl-hexadecanoyl, iso-C17) in the cytosol. isoheptadecanoyl-CDPdiacylglycerol-serine O-phosphatidyltransferase (EC 2.7.8.8), no gene assigned.
- H+ + Phosphatidylserine (15-methyl-hexadecanoyl, iso-C17) → CO2 + Phosphatidylethanolamine (15-methyl-hexadecanoyl, iso-C17) in the cytosol. isoheptadecanoyl-phosphatidylserine decarboxylase (EC 4.1.1.65), no gene assigned.
- H2O + 1,2-diisoheptadecanoyl-sn-glycerol 3-phosphate (15-methyl-hexadecanoyl, iso-C17) → 1,2-Diisoheptadecanoyl-sn-glycerol + phosphate in the cytosol. isoheptadecanoyl-phosphatidic acid phosphatase (EC 3.1.3.4), no gene assigned.
- 1,2-Diisoheptadecanoyl-sn-glycerol + ATP → ADP + H+ + 1,2-diisoheptadecanoyl-sn-glycerol 3-phosphate (15-methyl-hexadecanoyl, iso-C17) in the cytosol. isoheptadecanoyl-Diacylglycerol kinase (EC 2.7.1.107), encoded by HMPREF1342_RS12795 or WP_002383476.1 or WP_002356498.1 or WP_002383001.1.
- CTP + Glycerol 3-phosphate + H+ → CDPglycerol + Diphosphate in the cytosol. glycerol-3-phosphate cytidylyltransferase (EC 2.7.7.39), encoded by WP_010715108.1 or HMPREF1342_RS09665.
- Glycerol 3-phosphate + NAD+ ⇌ Dihydroxyacetone phosphate + H+ + NADH in the cytosol. Glycerol-3-Phosphate Dehydrogenase (NAD) (EC 1.1.1.94), encoded by HMPREF1342_RS16270 or HMPREF1342_RS16270.
- Dihydroxyacetone phosphate + H2O → glycerone + phosphate in the cytosol. Alkaline Phosphatase (EC 3.1.3.1), encoded by WP_002361977.1 or HMPREF1342_RS08325 or WP_010715449.1.
- Glycerol 3-phosphate + NADP+ → Dihydroxyacetone phosphate + H+ + NADPH in the cytosol. glycerol-3-phosphate dehydrogenase (NADP) (EC 1.1.1.94), encoded by HMPREF1342_RS16270 or HMPREF1342_RS16270.
- Glycerol 3-phosphate + O2 → Dihydroxyacetone phosphate + Hydrogen peroxide in the cytosol. glycerol 3 phosphate oxidase (EC 1.1.3.21), encoded by WP_002379559.1 or HMPREF1342_RS10925.
- Glycerophosphodiester + H2O ⇌ Glycerol 3-phosphate + H+ + alcohol in the cytosol. Glycerophosphodiester glycerophosphohydrolase, encoded by WP_002382728.1.
- CTP + D-Fructose 6-phosphate ⇌ CDP + D-Fructose 1,6-bisphosphate + H+ in the cytosol. CTP:D-fructose-6-phosphate 1-phosphotransferase, encoded by HMPREF1342_RS13490.
- 1,2-Diacyl-sn-glycerol (didodecanoyl, n-C12:0) + ATP → ADP + H+ + 1,2-didodecanoyl-sn-glycerol 3-phosphate in the cytosol. diacylglycerol kinase (n-C12:0) (EC 2.7.1.107), encoded by WP_002356498.1 or WP_002383001.1 or WP_002383476.1 or HMPREF1342_RS12795.
- 1,2-Diacyl-sn-glycerol (ditetradecanoyl, n-C14:0) + ATP → ADP + H+ + 1,2-ditetradecanoyl-sn-glycerol 3-phosphate in the cytosol. diacylglycerol kinase (n-C14:0) (EC 2.7.1.107), encoded by HMPREF1342_RS12795 or WP_002356498.1 or WP_002383001.1 or WP_002383476.1.
- 1,2-Diacyl-sn-glycerol (ditetradec-7-enoyl, n-C14:1) + ATP → ADP + H+ + 1,2-ditetradec-7-enoyl-sn-glycerol 3-phosphate in the cytosol. diacylglycerol kinase (n-C14:1) (EC 2.7.1.107), encoded by HMPREF1342_RS12795 or WP_002356498.1 or WP_002383001.1 or WP_002383476.1.
- 1,2-Diacyl-sn-glycerol (dihexadecanoyl, n-C16:0) + ATP → ADP + H+ + 1,2-dihexadecanoyl-sn-glycerol 3-phosphate in the cytosol. diacylglycerol kinase (n-C16:0) (EC 2.7.1.107), encoded by HMPREF1342_RS12795 or WP_002356498.1 or WP_002383001.1 or WP_002383476.1.
- 1,2-Diacyl-sn-glycerol (dihexadec-9-enoyl, n-C16:1) + ATP → ADP + H+ + 1,2-dihexadec-9-enoyl-sn-glycerol 3-phosphate in the cytosol. diacylglycerol kinase (n-C16:1) (EC 2.7.1.107), encoded by HMPREF1342_RS12795 or WP_002383001.1 or WP_002356498.1 or WP_002383476.1.
- 1,2-Diacyl-sn-glycerol (dioctadec-11-enoyl, n-C18:1) + ATP → ADP + H+ + 1,2-dioctadec-11-enoyl-sn-glycerol 3-phosphate in the cytosol. diacylglycerol kinase (n-C18:1) (EC 2.7.1.107), encoded by WP_002356498.1 or WP_002383001.1 or WP_002383476.1 or HMPREF1342_RS12795.
- (2-Aminoethyl)phosphonate + CTP + H+ → CMP-2-aminoethylphosphonate + Diphosphate in the cytosol. Ethanolamine-Phosphate Cytidylyltransferase (EC 2.7.7.14), encoded by HMPREF1342_RS08625.
- Glycerol 1,2-cyclic phosphate + H2O ⇌ DL-Glyceryl 1-phosphate in the cytosol. Glycerol 1,2-cyclic phosphate 2-glycerophosphohydrolase, encoded by WP_002382728.1.
- sn-Glycero-3-phosphocholine + H2O → Choline + Glycerol 3-phosphate + H+ in the cytosol. Glycerophosphodiester Phosphodiesterase (Glycerophosphocholine) (EC 3.1.4.2, 3.1.4.46), encoded by (WP_002369211.1 or WP_002379601.1 or HMPREF1342_RS13030 or HMPREF1342_RS10815 or HMPREF1342_RS11495 or WP_002383030.1 or HMPREF1342_RS08495) or WP_002382728.1.
- Choline + NADP+ ⇌ betaine aldehyde + H+ + NADPH in the cytosol. Choline dehydrogenase (NADP), encoded by WP_002359028.1 or HMPREF1342_RS15740 or HMPREF1342_RS12315 or WP_002418926.1 or HMPREF1342_RS06560.
- ATP + Choline → ADP + choline phosphate(1-) + H+ in the cytosol. Choline Kinase (EC 2.7.1.32), encoded by HMPREF1342_RS06580 or WP_002383342.1.
- 1,2-Dianteisopentadecanoyl-sn-glycerol + ATP → ADP + H+ + 1,2-dianteisopentadecanoyl-sn-glycerol 3-phosphate (12-methyl-tetradecanoyl, anteiso-C15) in the cytosol. anteisopentadecanoyl-Diacylglycerol kinase (EC 2.7.1.107), encoded by WP_002383476.1 or WP_002356498.1 or WP_002383001.1 or HMPREF1342_RS12795.
- 1,2-Diisohexadecanoyl-sn-glycerol + ATP → ADP + H+ + 1,2-diisohexadecanoyl-sn-glycerol 3-phosphate (14-methyl-pentadecanoyl, iso-C16) in the cytosol. isohexadecanoyl-Diacylglycerol kinase (EC 2.7.1.107), encoded by WP_002383476.1 or WP_002383001.1 or WP_002356498.1 or HMPREF1342_RS12795.
- 1,2-Diisopentadecanoyl-sn-glycerol + ATP → ADP + H+ + 1,2-diisopentadecanoyl-sn-glycerol 3-phosphate (13-methyl-tetradecanoyl, iso-C15) in the cytosol. isopentadecanoyl-Diacylglycerol kinase (EC 2.7.1.107), encoded by WP_002383476.1 or WP_002356498.1 or WP_002383001.1 or HMPREF1342_RS12795.
- 1,2-Diisotetradecanoyl-sn-glycerol + ATP → ADP + H+ + 1,2-diisotetradecanoyl-sn-glycerol 3-phosphate (12-methyl-tridecanoyl, iso-C14) in the cytosol. isotetradecanoyl-Diacylglycerol kinase (EC 2.7.1.107), encoded by WP_002383476.1 or WP_002356498.1 or WP_002383001.1 or HMPREF1342_RS12795.
- 2-Acyl-Sn-Glycero-3-Phosphocholine ⇌ lysophosphatidylcholine in the cytosol. Lysolecithin 2,3-acylmutase, encoded by HMPREF1342_RS11455 or WP_002356936.1 or HMPREF1342_RS13820 or HMPREF1342_RS12855.
- 1-Acyl-sn-glycero-3-phosphoethanolamine (n-C12:0) + H2O → laurate + sn-Glycero-3-phosphoethanolamine + H+ in the cytosol. Lysophospholipase L1 (2-acylglycerophosphoethanolamine, n-C12:0) (EC 3.1.1.5), encoded by HMPREF1342_RS10540.
- sn-Glycero-3-phosphoethanolamine + H2O → Ethanolamine + Glycerol 3-phosphate + H+ in the cytosol. Glycerophosphodiester phosphodiesterase (Glycerophosphoethanolamine) (EC 3.1.4.46), encoded by (HMPREF1342_RS08495 or WP_002383030.1 or HMPREF1342_RS13030 or HMPREF1342_RS11495 or HMPREF1342_RS10815 or WP_002369211.1 or WP_002379601.1) or WP_002382728.1.
- 1-Acyl-sn-glycero-3-phosphoethanolamine (n-C14:0) + H2O → sn-Glycero-3-phosphoethanolamine + H+ + tetradecanoate (n-C14:0) in the cytosol. Lysophospholipase L1 (2-acylglycerophosphoethanolamine, n-C14:0) (EC 3.1.1.5), encoded by HMPREF1342_RS10540.
- 1-Acyl-sn-glycero-3-phosphoethanolamine (n-C14:1) + H2O → sn-Glycero-3-phosphoethanolamine + H+ + tetradecenoate (n-C14:1) in the cytosol. Lysophospholipase L1 (2-acylglycerophosphoethanolamine, n-C14:1) (EC 3.1.1.5), encoded by HMPREF1342_RS10540.
- 1-Acyl-sn-glycero-3-phosphoethanolamine (n-C16:0) + H2O → sn-Glycero-3-phosphoethanolamine + H+ + Hexadecanoate (n-C16:0) in the cytosol. Lysophospholipase L1 (2-acylglycerophosphoethanolamine, n-C16:0) (EC 3.1.1.5), encoded by HMPREF1342_RS10540.
- 1-Acyl-sn-glycero-3-phosphoethanolamine (n-C16:1) + H2O → sn-Glycero-3-phosphoethanolamine + H+ + Hexadecenoate (n-C16:1) in the cytosol. Lysophospholipase L1 (2-acylglycerophosphoethanolamine, n-C16:1) (EC 3.1.1.5), encoded by HMPREF1342_RS10540.
- 1-Acyl-sn-glycero-3-phosphoethanolamine (n-C18:0) + H2O → sn-Glycero-3-phosphoethanolamine + H+ + octadecanoate (n-C18:0) in the cytosol. Lysophospholipase L1 (2-acylglycerophosphoethanolamine, n-C18:0) (EC 3.1.1.5), encoded by HMPREF1342_RS10540.
- 1-Acyl-sn-glycero-3-phosphoethanolamine (n-C18:1) + H2O → sn-Glycero-3-phosphoethanolamine + H+ + octadecenoate (n-C18:1) in the cytosol. Lysophospholipase L1 (2-acylglycerophosphoethanolamine, n-C18:1) (EC 3.1.1.5), encoded by HMPREF1342_RS10540.
- 1-Acyl-sn-glycero-3-phosphoglycerol (n-C12:0) + H2O → laurate + Glycerophosphoglycerol + H+ in the cytosol. Lysophospholipase L1 (2-acylglycerophosphoglycerol, n-C12:0) (EC 3.1.1.5), encoded by HMPREF1342_RS10540.
- Glycerophosphoglycerol + H2O → Glycerol 3-phosphate + Glycerol + H+ in the cytosol. Glycerophosphodiester phosphodiesterase (Glycerophosphoglycerol) (EC 3.1.4.46), encoded by WP_002369211.1 or WP_002379601.1 or HMPREF1342_RS08495 or WP_002383030.1 or HMPREF1342_RS10815 or HMPREF1342_RS13030 or HMPREF1342_RS11495.
- 1-Acyl-sn-glycero-3-phosphoglycerol (n-C14:0) + H2O → Glycerophosphoglycerol + H+ + tetradecanoate (n-C14:0) in the cytosol. Lysophospholipase L1 (2-acylglycerophosphoglycerol, n-C14:0) (EC 3.1.1.5), encoded by HMPREF1342_RS10540.
- 1-Acyl-sn-glycero-3-phosphoglycerol (n-C14:1) + H2O → Glycerophosphoglycerol + H+ + tetradecenoate (n-C14:1) in the cytosol. Lysophospholipase L1 (2-acylglycerophosphoglycerol, n-C14:1) (EC 3.1.1.5), encoded by HMPREF1342_RS10540.
- 1-Acyl-sn-glycero-3-phosphoglycerol (n-C16:0) + H2O → Glycerophosphoglycerol + H+ + Hexadecanoate (n-C16:0) in the cytosol. Lysophospholipase L1 (2-acylglycerophosphoglycerol, n-C16:0) (EC 3.1.1.5), encoded by HMPREF1342_RS10540.
- 1-Acyl-sn-glycero-3-phosphoglycerol (n-C16:1) + H2O → Glycerophosphoglycerol + H+ + Hexadecenoate (n-C16:1) in the cytosol. Lysophospholipase L1 (2-acylglycerophosphoglycerol, n-C16:1) (EC 3.1.1.5), encoded by HMPREF1342_RS10540.
- 1-Acyl-sn-glycero-3-phosphoglycerol (n-C18:0) + H2O → Glycerophosphoglycerol + H+ + octadecanoate (n-C18:0) in the cytosol. Lysophospholipase L1 (2-acylglycerophosphoglycerol, n-C18:0) (EC 3.1.1.5), encoded by HMPREF1342_RS10540.
- 1-Acyl-sn-glycero-3-phosphoglycerol (n-C18:1) + H2O → Glycerophosphoglycerol + H+ + octadecenoate (n-C18:1) in the cytosol. Lysophospholipase L1 (2-acylglycerophosphoglycerol, n-C18:1) (EC 3.1.1.5), encoded by HMPREF1342_RS10540.
- 2-dodecanoyl-sn-glycerol 3-phosphate + H2O → laurate + Glycerol 3-phosphate + 2 H+ in the cytosol. Lysophospholipase L2 (2-acylglycerophosphotidate, n-C12:0) (EC 3.1.1.5), encoded by HMPREF1342_RS10540.
- 2-tetradecanoyl-sn-glycerol 3-phosphate + H2O → Glycerol 3-phosphate + 2 H+ + tetradecanoate (n-C14:0) in the cytosol. Lysophospholipase L2 (2-acylglycerophosphotidate, n-C14:0) (EC 3.1.1.5), encoded by HMPREF1342_RS10540.
- 2-tetradec-7-enoyl-sn-glycerol 3-phosphate + H2O → Glycerol 3-phosphate + 2 H+ + tetradecenoate (n-C14:1) in the cytosol. Lysophospholipase L2 (2-acylglycerophosphotidate, n-C14:1) (EC 3.1.1.5), encoded by HMPREF1342_RS10540.
- 2-hexadecanoyl-sn-glycerol 3-phosphate + H2O → Glycerol 3-phosphate + 2 H+ + Hexadecanoate (n-C16:0) in the cytosol. Lysophospholipase L2 (2-acylglycerophosphotidate, n-C16:0) (EC 3.1.1.5), encoded by HMPREF1342_RS10540.
- 2-hexadec-9-enoyl-sn-glycerol 3-phosphate + H2O → Glycerol 3-phosphate + 2 H+ + Hexadecenoate (n-C16:1) in the cytosol. Lysophospholipase L2 (2-acylglycerophosphotidate, n-C16:1) (EC 3.1.1.5), encoded by HMPREF1342_RS10540.
- 2-octadecanoyl-sn-glycerol 3-phosphate + H2O → Glycerol 3-phosphate + 2 H+ + octadecanoate (n-C18:0) in the cytosol. Lysophospholipase L2 (2-acylglycerophosphotidate, n-C18:0) (EC 3.1.1.5), encoded by HMPREF1342_RS10540.
- 2-octadec-11-enoyl-sn-glycerol 3-phosphate + H2O → Glycerol 3-phosphate + 2 H+ + octadecenoate (n-C18:1) in the cytosol. Lysophospholipase L2 (2-acylglycerophosphotidate, n-C18:1) (EC 3.1.1.5), encoded by HMPREF1342_RS10540.
- 2-Acyl-sn-glycero-3-phosphoethanolamine (n-C12:0) + H2O → laurate + sn-Glycero-3-phosphoethanolamine + H+ in the cytosol. Lysophospholipase L2 (2-acylglycerophosphoethanolamine, n-C12:0) (EC 3.1.1.5), encoded by HMPREF1342_RS10540.
- 2-Acyl-sn-glycero-3-phosphoethanolamine (n-C14:0) + H2O → sn-Glycero-3-phosphoethanolamine + H+ + tetradecanoate (n-C14:0) in the cytosol. Lysophospholipase L2 (2-acylglycerophosphoethanolamine, n-C14:0) (EC 3.1.1.5), encoded by HMPREF1342_RS10540.
- 2-Acyl-sn-glycero-3-phosphoethanolamine (n-C14:1) + H2O → sn-Glycero-3-phosphoethanolamine + H+ + tetradecenoate (n-C14:1) in the cytosol. Lysophospholipase L2 (2-acylglycerophosphoethanolamine, n-C14:1) (EC 3.1.1.5), encoded by HMPREF1342_RS10540.
- 2-Acyl-sn-glycero-3-phosphoethanolamine (n-C16:0) + H2O → sn-Glycero-3-phosphoethanolamine + H+ + Hexadecanoate (n-C16:0) in the cytosol. Lysophospholipase L2 (2-acylglycerophosphoethanolamine, n-C16:0) (EC 3.1.1.5), encoded by HMPREF1342_RS10540.
- 2-Acyl-sn-glycero-3-phosphoethanolamine (n-C16:1) + H2O → sn-Glycero-3-phosphoethanolamine + H+ + Hexadecenoate (n-C16:1) in the cytosol. Lysophospholipase L2 (2-acylglycerophosphoethanolamine, n-C16:1) (EC 3.1.1.5), encoded by HMPREF1342_RS10540.
- 2-Acyl-sn-glycero-3-phosphoethanolamine (n-C18:0) + H2O → sn-Glycero-3-phosphoethanolamine + H+ + octadecanoate (n-C18:0) in the cytosol. Lysophospholipase L2 (2-acylglycerophosphoethanolamine, n-C18:0) (EC 3.1.1.5), encoded by HMPREF1342_RS10540.
- 2-Acyl-sn-glycero-3-phosphoethanolamine (n-C18:1) + H2O → sn-Glycero-3-phosphoethanolamine + H+ + octadecenoate (n-C18:1) in the cytosol. Lysophospholipase L2 (2-acylglycerophosphoethanolamine, n-C18:1) (EC 3.1.1.5), encoded by HMPREF1342_RS10540.
- 2-Acyl-sn-glycero-3-phosphoglycerol (n-C12:0) + H2O → laurate + Glycerophosphoglycerol + H+ in the cytosol. Lysophospholipase L2 (2-acylglycerophosphoglycerol, n-C12:0) (EC 3.1.1.5), encoded by HMPREF1342_RS10540.
- 2-Acyl-sn-glycero-3-phosphoglycerol (n-C14:0) + H2O → Glycerophosphoglycerol + H+ + tetradecanoate (n-C14:0) in the cytosol. Lysophospholipase L2 (2-acylglycerophosphoglycerol, n-C14:0) (EC 3.1.1.5), encoded by HMPREF1342_RS10540.
- 2-Acyl-sn-glycero-3-phosphoglycerol (n-C14:1) + H2O → Glycerophosphoglycerol + H+ + tetradecenoate (n-C14:1) in the cytosol. Lysophospholipase L2 (2-acylglycerophosphoglycerol, n-C14:1) (EC 3.1.1.5), encoded by HMPREF1342_RS10540.
- 2-Acyl-sn-glycero-3-phosphoglycerol (n-C16:0) + H2O → Glycerophosphoglycerol + H+ + Hexadecanoate (n-C16:0) in the cytosol. Lysophospholipase L2 (2-acylglycerophosphoglycerol, n-C16:0) (EC 3.1.1.5), encoded by HMPREF1342_RS10540.
- 2-Acyl-sn-glycero-3-phosphoglycerol (n-C16:1) + H2O → Glycerophosphoglycerol + H+ + Hexadecenoate (n-C16:1) in the cytosol. Lysophospholipase L2 (2-acylglycerophosphoglycerol, n-C16:1) (EC 3.1.1.5), encoded by HMPREF1342_RS10540.
- 2-Acyl-sn-glycero-3-phosphoglycerol (n-C18:0) + H2O → Glycerophosphoglycerol + H+ + octadecanoate (n-C18:0) in the cytosol. Lysophospholipase L2 (2-acylglycerophosphoglycerol, n-C18:0) (EC 3.1.1.5), encoded by HMPREF1342_RS10540.
- 2-Acyl-sn-glycero-3-phosphoglycerol (n-C18:1) + H2O → Glycerophosphoglycerol + H+ + octadecenoate (n-C18:1) in the cytosol. Lysophospholipase L2 (2-acylglycerophosphoglycerol, n-C18:1) (EC 3.1.1.5), encoded by HMPREF1342_RS10540.
- N-methylethanolaminium phosphate(1-) + CTP + H+ ⇌ CDP-N-methylethanolamine + Diphosphate in the cytosol. CTP:N-methylethanolamine-phosphate cytidylyltransferase, encoded by HMPREF1342_RS11540 or WP_002379609.1 or WP_002380521.1.
- CTP + O-phosphonatoethanaminium(1-) + H+ → CDP-ethanolamine(1-) + Diphosphate in the cytosol. Phosphoethanolamine Cytidyltransferase (EC 2.7.7.14), encoded by HMPREF1342_RS08625.
- 1-alkyl 2-acylglycerol + CDP-ethanolamine(1-) + H+ → 1-alkyl 2-acylglycerol 3-phosphoethanolamine + CMP + H2O in the cytosol. Alkyl Acylglycerol Phosphoethanolamine Transferase, encoded by WP_002368238.1 or HMPREF1342_RS07030.